Pathway: Glycerolipid metabolism - Streptococcus pneumoniae Hungary19A 6 (serotype 19A)
KEGG pathway spv00561
Organism: Streptococcus pneumoniae Hungary19A 6 (serotype 19A) (Prokaryotes > Bacteria > Bacilli > Streptococcus)
Genes are placed on KEGG's reference pathway by orthology. The organism may not use every step.
Class: Metabolism > Lipid metabolism

[Reactions]
  1-Acyl-sn-glycerol 3-phosphate => Phosphatidate. Phosphatidate + CoA <=> 1-Acyl-sn-glycerol 3-phosphate + Acyl-CoA (R02241, EC 2.3.1.51). Catalysed by 1-acyl-sn-glycerol-3-phosphate acyltransferase: SPH_1737.
  Glycerol => sn-Glycerol 3-phosphate. ATP + Glycerol <=> ADP + sn-Glycerol 3-phosphate (R00847, EC 2.7.1.30). Catalysed by glycerol kinase: glpK (SPH_2381).
  Acyl phosphate + sn-Glycerol 3-phosphate => 1-Acyl-sn-glycerol 3-phosphate. Acyl phosphate + sn-Glycerol 3-phosphate <=> 1-Acyl-sn-glycerol 3-phosphate + Orthophosphate (R12241, EC 2.3.1.275). Catalysed by acyl phosphate:glycerol-3-phosphate acyltransferase: SPH_0951.
  Digalactosyl-diacylglycerol => 1,2-Diacyl-3-beta-D-galactosyl-sn-glycerol. Digalactosyl-diacylglycerol + H2O <=> 1,2-Diacyl-3-beta-D-galactosyl-sn-glycerol + D-Galactose (R04470, EC 3.2.1.22). Catalysed by alpha-galactosidase: SPH_2015.
  1,2-Diacyl-sn-glycerol => 1,2-Diacyl-3-alpha-D-glucosyl-sn-glycerol. UDP-glucose + 1,2-Diacyl-sn-glycerol <=> UDP + 1,2-Diacyl-3-alpha-D-glucosyl-sn-glycerol (R10850, EC 2.4.1.337). Catalysed by 1,2-diacylglycerol 3-alpha-glucosyltransferase: SPH_1164.
  Glycerol <=> Glycerone. Glycerol + NAD+ <=> Glycerone + NADH + H+ (R01034, EC 1.1.1.6). Catalysed by glycerol dehydrogenase: SPH_0371.
  Glycerone => Glycerone phosphate. Phosphoenolpyruvate + Glycerone <=> Pyruvate + Glycerone phosphate (R01012, EC 2.7.1.121). Catalysed by phosphoenolpyruvate---glycerone phosphotransferase subunit DhaK: dhaK1 (SPH_1292); phosphoenolpyruvate---glycerone phosphotransferase subunit DhaL: SPH_1291; phosphoenolpyruvate---glycerone phosphotransferase subunit DhaM: SPH_1290.
  D-Glycerate => 2-Phospho-D-glycerate. D-Glycerate + ATP <=> 2-Phospho-D-glycerate + ADP (R08572, EC 2.7.1.165). Catalysed by glycerate 2-kinase: SPH_1221.
  Acyl-[acyl-carrier protein] => Acyl phosphate. Acyl-[acyl-carrier protein] + Orthophosphate <=> Acyl phosphate + Acyl-carrier protein (R12240, EC 2.3.1.274). Catalysed by phosphate acyltransferase: plsX (SPH_0137).
